One subsystem of 774.13 (emmamglass/PATHGENN), a genome-scale metabolic model of Bartonella bacilliformis: 12 reactions and 5 genes.
The model file names no subsystems; reactions are grouped by the subsystem or pathway that their identifiers have in BiGG, VMH, KEGG or MetaCyc, so a group may be only a fragment of its pathway.
The model names genes by KEGG entries, such as dex:HWD60_13890. These are probably homologs, not this organism's own genes.

- Methacrylyl-CoA + H2O <-> (S)-3-Hydroxyisobutyryl-CoA in the cytosol. (S)-3-Hydroxyisobutyryl-CoA hydro-lyase (EC 4.2.1.17), encoded by dex:HWD60_13890.
- 2-methyl-3-hydroxy-butyryl-CoA <-> Tiglyl-CoA + H2O in the cytosol. Unsaturated Acyl-Coa Hydratase (EC 4.2.1.17), encoded by dex:HWD60_13890.
- 3-Oxo-2-methylpropanoate + H2O + NAD <-> Methylmalonate + NADH + 2 H+ in the cytosol. (S)-Methylmalonate semialdehyde:NAD+ oxidoreductase (EC 1.2.1.3), encoded by bbk:BARBAKC583_0289.
- Isovaleryl-CoA + FAD <-> FADH2 + Dimethylacryloyl-CoA in the cytosol. Isovaleryl-Coa Dehydrogenase (EC 1.3.8.4, 1.3.99.10, 1.3.99.3), encoded by xyk:GT347_00440.
- Dimethylacryloyl-CoA + H2O <-> 3-Hydroxyisovaleryl-CoA in the cytosol. Enoyl-Coa Hydratase, 3-Hydroxyisovaleryl-Coa Forming (EC 4.2.1.17), encoded by dex:HWD60_13890.
- L-Valine + 2-Oxoglutarate <-> L-Glutamate + 3-Methyl-2-oxobutanoate in the cytosol. Valine Transaminase (EC 2.6.1.42, 2.6.1.6), encoded by bbk:BARBAKC583_0747.
- L-Isoleucine + 2-Oxoglutarate <-> L-Glutamate + 3MOP in the cytosol. Isoleucine Transaminase (EC 2.6.1.42), encoded by bbk:BARBAKC583_0747.
- L-Leucine + 2-Oxoglutarate <-> L-Glutamate + 4MOP in the cytosol. BRANCHED-CHAINAMINOTRANSFERLEU-RXN (EC 2.6.1.42, 2.6.1.6, 2.6.1.67), encoded by bbk:BARBAKC583_0747.
- TPP + 4MOP + H+ <-> 3-Methyl-1-hydroxybutyl-TPP + CO2 in the cytosol. 3-methyl-2-oxobutanoate dehydrogenase, 4-Methyl-2-oxopentanoate transforming (EC 1.2.4.4), encoded by phm:PSMK_10410.
- 3MOP + TPP + H+ <-> 2-Methyl-1-hydroxybutyl-TPP + CO2 in the cytosol. 3-methyl-2-oxobutanoate dehydrogenase, 3-Methyl-2-oxopentanoate transforming (EC 1.2.4.4), encoded by phm:PSMK_10410.
- TPP + H+ + 3-Methyl-2-oxobutanoate <-> CO2 + 2-Methyl-1-hydroxypropyl-TPP in the cytosol. 3-methyl-2-oxobutanoate dehydrogenase (EC 1.2.4.4), encoded by phm:PSMK_10410.
- 2-Methyl-1-hydroxypropyl-TPP + Lipoamide <-> TPP + S-(2-Methylpropionyl)-dihydrolipoamide in the cytosol. 3-methyl-2-oxobutanoate dehydrogenase, 2-Methyl-1-hydroxypropyl-ThPP transforming (EC 1.2.4.4), encoded by phm:PSMK_10410.

Genes: phm:PSMK_10410, dex:HWD60_13890, bbk:BARBAKC583_0289, xyk:GT347_00440, bbk:BARBAKC583_0747

Subsystem: Valine, leucine and isoleucine degradation